One subsystem of blankName (saracardoso/Metabolic_Models), a genome-scale metabolic model of Homo sapiens: 112 reactions and 8 genes.

reaction | equation | compartment | EC | gene rule | PMID
MAR00161 | CoA + O-butanoylcarnitine -> butyryl-CoA + L-carnitine | mitochondria | 2.3.1.7 | CRAT or CPT2 | 12133002, 4475632, 5810070 Closed in the default model.
MAR00162 | L-carnitine [mitochondria] + L-octanoylcarnitine [cytosol] <-> L-carnitine [cytosol] + L-octanoylcarnitine [mitochondria] | several | - | SLC25A20 | 14598172, 18406340, 6361812, 8132483, 1735445, 1988962, 2351134, 2355017, 7892212
MAR00160 | L-carnitine [cytosol] + O-butanoylcarnitine [mitochondria] -> L-carnitine [mitochondria] + O-butanoylcarnitine [cytosol] | several | - | SLC25A20 | 14598172, 18406340, 6361812, 8132483, 1735445, 1988962, 2351134, 2355017, 7892212 Closed in the default model.
MAR00163 | CoA + L-octanoylcarnitine <-> L-carnitine + octanoyl-CoA | mitochondria | 2.3.1.137 | CROT | 1735445, 1988962, 2355017, 6361812, 7892212
MAR02592 | L-carnitine [mitochondria] + O-acetylcarnitine [cytosol] -> L-carnitine [cytosol] + O-acetylcarnitine [mitochondria] | several | - | SLC25A20 or SLC25A29 | 14598172, 18406340, 6361812, 8132483, 1735445, 1988962, 2351134, 2355017, 7892212 Closed in the default model.
MAR02596 | L-carnitine [cytosol] + O-propanoylcarnitine [mitochondria] -> L-carnitine [mitochondria] + O-propanoylcarnitine [cytosol] | several | - | SLC25A20 or SLC25A29 | 14598172, 18406340, 6361812, 8132483, 1735445, 1988962, 2351134, 2355017, 7892212 Closed in the default model.
MAR02598 | CoA + O-propanoylcarnitine <-> L-carnitine + propanoyl-CoA | mitochondria | 2.3.1.7 | CRAT or CPT2 | 12133002, 4475632, 5810070
MAR02600 | L-carnitine [mitochondria] + malonyl-carnitin [cytosol] -> L-carnitine [cytosol] + malonyl-carnitin [mitochondria] | several | - | SLC22A9 or SLC22A1 or SLC25A20 or SLC25A29 or SLC22A4 | 14598172, 18406340, 6361812, 8132483, 1735445, 1988962, 2351134, 2355017, 7892212 Closed in the default model.
MAR02603 | dodecanoylcarnitine [mitochondria] + L-carnitine [cytosol] <-> dodecanoylcarnitine [cytosol] + L-carnitine [mitochondria] | several | - | SLC22A9 or SLC22A1 or SLC25A20 or SLC25A29 or SLC22A4 | -
MAR02604 | CoA + dodecanoylcarnitine <-> lauroyl-CoA + L-carnitine | mitochondria | 2.3.1.7 | CRAT or CPT2 | -
MAR02606 | L-carnitine [cytosol] + tridecanoylcarnitine [mitochondria] <-> L-carnitine [mitochondria] + tridecanoylcarnitine [cytosol] | several | - | SLC22A9 or SLC22A1 or SLC25A20 or SLC25A29 or SLC22A4 | -
MAR02607 | CoA + tridecanoylcarnitine <-> L-carnitine + tridecanoyl-CoA | mitochondria | 2.3.1.7 | CRAT or CPT2 | -
MAR02612 | L-carnitine [cytosol] + tetradecenoylcarnitine(5) [mitochondria] <-> L-carnitine [mitochondria] + tetradecenoylcarnitine(5) [cytosol] | several | - | SLC22A9 or SLC22A1 or SLC25A20 or SLC25A29 or SLC22A4 | -
MAR02613 | (9E)-tetradecenoyl-CoA + L-carnitine <-> CoA + tetradecenoylcarnitine(5) | mitochondria | 2.3.1.7 | CRAT or CPT2 | -
MAR02618 | (7Z)-tetradecenoyl-CoA + L-carnitine -> CoA + tetradecenoylcarnitine(7) | mitochondria | 2.3.1.7 | CRAT or CPT2 | - Closed in the default model.
MAR02616 | L-carnitine [cytosol] + tetradecenoylcarnitine(7) [mitochondria] -> L-carnitine [mitochondria] + tetradecenoylcarnitine(7) [cytosol] | several | - | SLC22A9 or SLC22A1 or SLC25A20 or SLC25A29 or SLC22A4 | - Closed in the default model.
MAR02622 | 5-tetradecenoyl-CoA + L-carnitine -> CoA + tetradecenoylcarnitine(9) | mitochondria | 2.3.1.7 | CRAT or CPT2 | - Closed in the default model.
MAR02621 | L-carnitine [cytosol] + tetradecenoylcarnitine(9) [mitochondria] -> L-carnitine [mitochondria] + tetradecenoylcarnitine(9) [cytosol] | several | - | SLC22A9 or SLC22A1 or SLC25A20 or SLC25A29 or SLC22A4 | - Closed in the default model.
MAR02624 | L-carnitine [cytosol] + pentadecanoylcarnitine [mitochondria] <-> L-carnitine [mitochondria] + pentadecanoylcarnitine [cytosol] | several | - | SLC22A9 or SLC22A1 or SLC25A20 or SLC25A29 or SLC22A4 | -
MAR02625 | CoA + pentadecanoylcarnitine <-> L-carnitine + pentadecanoyl-CoA | mitochondria | 2.3.1.7 | CRAT or CPT2 | -
MAR02634 | hexadecenoylcarnitine(9) [mitochondria] + L-carnitine [cytosol] <-> hexadecenoylcarnitine(9) [cytosol] + L-carnitine [mitochondria] | several | - | SLC22A9 or SLC22A1 or SLC25A20 or SLC25A29 or SLC22A4 | -
MAR02635 | 7-hexadecenoyl-CoA + L-carnitine -> CoA + hexadecenoylcarnitine(9) | mitochondria | 2.3.1.7 | CRAT or CPT2 | - Closed in the default model.
MAR02644 | heptadecanoylcarnitine [mitochondria] + L-carnitine [cytosol] <-> heptadecanoylcarnitine [cytosol] + L-carnitine [mitochondria] | several | - | SLC22A9 or SLC22A1 or SLC25A20 or SLC25A29 or SLC22A4 | -
MAR02646 | CoA + heptadecanoylcarnitine <-> heptadecanoyl-CoA + L-carnitine | mitochondria | 2.3.1.7 | CRAT or CPT2 | -
MAR02650 | (10Z)-heptadecenoyl-CoA + L-carnitine -> CoA + heptadecenoylcarnitine(7) | mitochondria | 2.3.1.7 | CRAT or CPT2 | - Closed in the default model.
MAR02649 | heptadecenoylcarnitine(7) [mitochondria] + L-carnitine [cytosol] -> heptadecenoylcarnitine(7) [cytosol] + L-carnitine [mitochondria] | several | - | SLC22A9 or SLC22A1 or SLC25A20 or SLC25A29 or SLC22A4 | - Closed in the default model.
MAR02653 | 9-heptadecenoyl-CoA + L-carnitine -> CoA + heptadecenoylcarnitine(8) | mitochondria | 2.3.1.7 | CRAT or CPT2 | - Closed in the default model.
MAR02652 | heptadecenoylcarnitine(8) [mitochondria] + L-carnitine [cytosol] -> heptadecenoylcarnitine(8) [cytosol] + L-carnitine [mitochondria] | several | - | SLC22A9 or SLC22A1 or SLC25A20 or SLC25A29 or SLC22A4 | - Closed in the default model.
MAR02655 | L-carnitine [cytosol] + stearoylcarnitine [mitochondria] <-> L-carnitine [mitochondria] + stearoylcarnitine [cytosol] | several | - | SLC22A9 or SLC22A1 or SLC25A20 or SLC25A29 or SLC22A4 | -
MAR02656 | CoA + stearoylcarnitine <-> L-carnitine + stearoyl-CoA | mitochondria | 2.3.1.7 | CRAT or CPT2 | -
MAR02658 | L-carnitine [cytosol] + octadecenoylcarnitine(5) [mitochondria] <-> L-carnitine [mitochondria] + octadecenoylcarnitine(5) [cytosol] | several | - | SLC22A9 or SLC22A1 or SLC25A20 or SLC25A29 or SLC22A4 | -
MAR02659 | (13Z)-octadecenoyl-CoA + L-carnitine <-> CoA + octadecenoylcarnitine(5) | mitochondria | 2.3.1.7 | CRAT or CPT2 | -
MAR02667 | (9E)-octadecenoylcarnitine [cytosol] + L-carnitine [mitochondria] <-> (9E)-octadecenoylcarnitine [mitochondria] + L-carnitine [cytosol] | several | - | SLC22A9 or SLC22A1 or SLC25A20 or SLC25A29 or SLC22A4 | -
MAR02668 | (9E)-octadecenoyl-CoA + L-carnitine <-> (9E)-octadecenoylcarnitine + CoA | mitochondria | 2.3.1.7 | CRAT or CPT2 | -
MAR02609 | L-carnitine [cytosol] + tetradecanoylcarnitine [mitochondria] -> L-carnitine [mitochondria] + tetradecanoylcarnitine [cytosol] | several | - | SLC22A9 or SLC22A1 or SLC25A20 or SLC25A29 or SLC22A4 | - Closed in the default model.
MAR02670 | L-carnitine [cytosol] + octadecenoylcarnitine(11) [mitochondria] <-> L-carnitine [mitochondria] + octadecenoylcarnitine(11) [cytosol] | several | - | SLC22A9 or SLC22A1 or SLC25A20 or SLC25A29 or SLC22A4 | -
MAR02671 | (7Z)-octadecenoyl-CoA + L-carnitine <-> CoA + octadecenoylcarnitine(11) | mitochondria | 2.3.1.7 | CRAT or CPT2 | -
MAR02673 | (6Z,9Z)-octadecadienoylcarnitine [cytosol] + L-carnitine [mitochondria] <-> (6Z,9Z)-octadecadienoylcarnitine [mitochondria] + L-carnitine [cytosol] | several | - | SLC22A9 or SLC22A1 or SLC25A20 or SLC25A29 or SLC22A4 | -
MAR02674 | (6Z,9Z)-octadecadienoyl-CoA + L-carnitine <-> (6Z,9Z)-octadecadienoylcarnitine + CoA | mitochondria | 2.3.1.7 | CRAT or CPT2 | -
MAR02629 | L-carnitine [cytosol] + L-palmitoylcarnitine [mitochondria] -> L-carnitine [mitochondria] + L-palmitoylcarnitine [cytosol] | several | - | SLC22A9 or SLC22A1 or SLC25A20 or SLC25A29 or SLC22A4 | 14598172, 18406340, 6361812, 8132483, 1735445, 1988962, 2351134, 2355017, 7892212, 9399886 Closed in the default model.
MAR02679 | eicosanoylcarnitine [mitochondria] + L-carnitine [cytosol] <-> eicosanoylcarnitine [cytosol] + L-carnitine [mitochondria] | several | - | SLC22A9 or SLC22A1 or SLC25A20 or SLC25A29 or SLC22A4 | -
MAR02680 | CoA + eicosanoylcarnitine <-> eicosanoyl-CoA + L-carnitine | mitochondria | 2.3.1.7 | CRAT or CPT2 | -
MAR02682 | eicosenoylcarnitine(7) [mitochondria] + L-carnitine [cytosol] <-> eicosenoylcarnitine(7) [cytosol] + L-carnitine [mitochondria] | several | - | SLC22A9 or SLC22A1 or SLC25A20 or SLC25A29 or SLC22A4 | -
MAR02683 | (13Z)-eicosenoyl-CoA + L-carnitine <-> CoA + eicosenoylcarnitine(7) | mitochondria | 2.3.1.7 | CRAT or CPT2 | -
MAR02686 | (11Z)-eicosenoyl-CoA + L-carnitine -> CoA + eicosenoylcarnitine(9) | mitochondria | 2.3.1.7 | CRAT or CPT2 | - Closed in the default model.
MAR02685 | eicosenoylcarnitine(9) [mitochondria] + L-carnitine [cytosol] -> eicosenoylcarnitine(9) [cytosol] + L-carnitine [mitochondria] | several | - | SLC22A9 or SLC22A1 or SLC25A20 or SLC25A29 or SLC22A4 | - Closed in the default model.
MAR02688 | eicosenoylcarnitine(11) [mitochondria] + L-carnitine [cytosol] <-> eicosenoylcarnitine(11) [cytosol] + L-carnitine [mitochondria] | several | - | SLC22A9 or SLC22A1 or SLC25A20 or SLC25A29 or SLC22A4 | -
MAR02689 | 9-eicosenoyl-CoA + L-carnitine <-> CoA + eicosenoylcarnitine(11) | mitochondria | 2.3.1.7 | CRAT or CPT2 | -
MAR02691 | (8Z,11Z)-eicosadienoylcarnitine [cytosol] + L-carnitine [mitochondria] <-> (8Z,11Z)-eicosadienoylcarnitine [mitochondria] + L-carnitine [cytosol] | several | - | SLC22A9 or SLC22A1 or SLC25A20 or SLC25A29 or SLC22A4 | -
MAR02692 | (8Z,11Z)-eicosadienoyl-CoA + L-carnitine <-> (8Z,11Z)-eicosadienoylcarnitine + CoA | mitochondria | 2.3.1.7 | CRAT or CPT2 | -
MAR02638 | L-carnitine [cytosol] + palmitoleoyl-carnitine [mitochondria] -> L-carnitine [mitochondria] + palmitoleoyl-carnitine [cytosol] | several | - | SLC22A9 or SLC22A1 or SLC25A20 or SLC25A29 or SLC22A4 | 14598172, 18406340, 6361812, 8132483, 1735445, 1988962, 2351134, 2355017, 7892212 Closed in the default model.
MAR02695 | (5Z,8Z,11Z)-eicosatrienoylcarnitine [cytosol] + L-carnitine [mitochondria] <-> (5Z,8Z,11Z)-eicosatrienoylcarnitine [mitochondria] + L-carnitine [cytosol] | several | - | SLC22A9 or SLC22A1 or SLC25A20 or SLC25A29 or SLC22A4 | -
MAR02697 | (5Z,8Z,11Z)-eicosatrienoyl-CoA + L-carnitine <-> (5Z,8Z,11Z)-eicosatrienoylcarnitine + CoA | mitochondria | 2.3.1.7 | CRAT or CPT2 | -
MAR02661 | L-carnitine [cytosol] + octadecenoylcarnitine(7) [mitochondria] -> L-carnitine [mitochondria] + octadecenoylcarnitine(7) [cytosol] | several | - | SLC22A9 or SLC22A1 or SLC25A20 or SLC25A29 or SLC22A4 | - Closed in the default model.
MAR02700 | heneicosanoylcarnitine [mitochondria] + L-carnitine [cytosol] <-> heneicosanoylcarnitine [cytosol] + L-carnitine [mitochondria] | several | - | SLC22A9 or SLC22A1 or SLC25A20 or SLC25A29 or SLC22A4 | -
MAR02701 | CoA + heneicosanoylcarnitine <-> heneicosanoyl-CoA + L-carnitine | mitochondria | 2.3.1.7 | CRAT or CPT2 | -
MAR02703 | docosanoylcarnitine [mitochondria] + L-carnitine [cytosol] <-> docosanoylcarnitine [cytosol] + L-carnitine [mitochondria] | several | - | SLC22A9 or SLC22A1 or SLC25A20 or SLC25A29 or SLC22A4 | -
MAR02704 | CoA + docosanoylcarnitine <-> docosanoyl-CoA + L-carnitine | mitochondria | 2.3.1.7 | CRAT or CPT2 | -
MAR02706 | docosenoylcarnitine [mitochondria] + L-carnitine [cytosol] <-> docosenoylcarnitine [cytosol] + L-carnitine [mitochondria] | several | - | SLC22A9 or SLC22A1 or SLC25A20 or SLC25A29 or SLC22A4 | -
MAR02707 | (13Z)-docosenoyl-CoA + L-carnitine <-> CoA + docosenoylcarnitine | mitochondria | 2.3.1.7 | CRAT or CPT2 | -
MAR02709 | docosenoylcarnitine(11) [mitochondria] + L-carnitine [cytosol] <-> docosenoylcarnitine(11) [cytosol] + L-carnitine [mitochondria] | several | - | SLC22A9 or SLC22A1 or SLC25A20 or SLC25A29 or SLC22A4 | -
MAR02710 | (11Z)-docosenoyl-CoA + L-carnitine <-> CoA + docosenoylcarnitine(11) | mitochondria | 2.3.1.7 | CRAT or CPT2 | -
MAR02715 | (6Z,9Z,12Z,15Z)-octadecatetraenoylcarnitine [cytosol] + L-carnitine [mitochondria] <-> (6Z,9Z,12Z,15Z)-octadecatetraenoylcarnitine [mitochondria] + L-carnitine [cytosol] | several | - | SLC22A9 or SLC22A1 or SLC25A20 or SLC25A29 or SLC22A4 | -
MAR02716 | (6Z,9Z,12Z,15Z)-octadecatetraenoyl-CoA + L-carnitine <-> (6Z,9Z,12Z,15Z)-octadecatetraenoylcarnitine + CoA | mitochondria | 2.3.1.7 | CRAT or CPT2 | -
MAR02664 | L-carnitine [cytosol] + L-oleoylcarnitine [mitochondria] -> L-carnitine [mitochondria] + L-oleoylcarnitine [cytosol] | several | - | SLC22A9 or SLC22A1 or SLC25A20 or SLC25A29 or SLC22A4 | 14598172, 18406340, 6361812, 8132483, 1735445, 1988962, 2351134, 2355017, 7892212 Closed in the default model.
MAR02718 | (8Z,11Z,14Z,17Z)-eicosatetraenoylcarnitine [cytosol] + L-carnitine [mitochondria] <-> (8Z,11Z,14Z,17Z)-eicosatetraenoylcarnitine [mitochondria] + L-carnitine [cytosol] | several | - | SLC22A9 or SLC22A1 or SLC25A20 or SLC25A29 or SLC22A4 | -
MAR02719 | (8Z,11Z,14Z,17Z)-eicosatetraenoyl-CoA + L-carnitine <-> (8Z,11Z,14Z,17Z)-eicosatetraenoylcarnitine + CoA | mitochondria | 2.3.1.7 | CRAT or CPT2 | -
MAR02676 | L-carnitine [cytosol] + nonadecanoylcarnitine [mitochondria] -> L-carnitine [mitochondria] + nonadecanoylcarnitine [cytosol] | several | - | SLC22A9 or SLC22A1 or SLC25A20 or SLC25A29 or SLC22A4 | - Closed in the default model.
MAR02722 | (5Z,8Z,11Z,14Z,17Z)-eicosapentaenoylcarnitine [cytosol] + L-carnitine [mitochondria] -> (5Z,8Z,11Z,14Z,17Z)-eicosapentaenoylcarnitine [mitochondria] + L-carnitine [cytosol] | several | - | SLC22A9 or SLC22A1 or SLC25A20 or SLC25A29 or SLC22A4 | - Closed in the default model.
MAR02712 | L-carnitine [cytosol] + octadecatrienoylcarnitine [mitochondria] -> L-carnitine [mitochondria] + octadecatrienoylcarnitine [cytosol] | several | - | SLC22A9 or SLC22A1 or SLC25A20 or SLC25A29 or SLC22A4 | - Closed in the default model.
MAR02724 | (5Z,8Z,11Z,14Z,17Z)-eicosapentaenoyl-CoA + L-carnitine -> (5Z,8Z,11Z,14Z,17Z)-eicosapentaenoylcarnitine + CoA | mitochondria | 2.3.1.7 | CRAT or CPT2 | - Closed in the default model.
MAR02727 | (7Z,10Z,13Z,16Z,19Z)-docosapentaenoylcarnitine [cytosol] + L-carnitine [mitochondria] <-> (7Z,10Z,13Z,16Z,19Z)-docosapentaenoylcarnitine [mitochondria] + L-carnitine [cytosol] | several | - | SLC22A9 or SLC22A1 or SLC25A20 or SLC25A29 or SLC22A4 | -
MAR02729 | (7Z,10Z,13Z,16Z,19Z)-docosapentaenoyl-CoA + L-carnitine <-> (7Z,10Z,13Z,16Z,19Z)-docosapentaenoylcarnitine + CoA | mitochondria | 2.3.1.7 | CRAT or CPT2 | -
MAR02731 | docosahexaenoylcarnitine [mitochondria] + L-carnitine [cytosol] <-> docosahexaenoylcarnitine [cytosol] + L-carnitine [mitochondria] | several | - | SLC22A9 or SLC22A1 or SLC25A20 or SLC25A29 or SLC22A4 | -
MAR02732 | (4Z,7Z,10Z,13Z,16Z,19Z)-docosahexaenoyl-CoA + L-carnitine <-> CoA + docosahexaenoylcarnitine | mitochondria | 2.3.1.7 | CRAT or CPT2 | -
MAR02734 | (11Z,14Z,17Z)-eicosatrienoylcarnitine [cytosol] + L-carnitine [mitochondria] <-> (11Z,14Z,17Z)-eicosatrienoylcarnitine [mitochondria] + L-carnitine [cytosol] | several | - | SLC22A9 or SLC22A1 or SLC25A20 or SLC25A29 or SLC22A4 | -
MAR02735 | (11Z,14Z,17Z)-eicosatrienoyl-CoA + L-carnitine <-> (11Z,14Z,17Z)-eicosatrienoylcarnitine + CoA | mitochondria | 2.3.1.7 | CRAT or CPT2 | -
MAR02737 | 13,16,19-docosatrienoylcarnitine [cytosol] + L-carnitine [mitochondria] <-> 13,16,19-docosatrienoylcarnitine [mitochondria] + L-carnitine [cytosol] | several | - | SLC22A9 or SLC22A1 or SLC25A20 or SLC25A29 or SLC22A4 | -
MAR02738 | 13,16,19-docosatrienoyl-CoA + L-carnitine <-> 13,16,19-docosatrienoylcarnitine + CoA | mitochondria | 2.3.1.7 | CRAT or CPT2 | -
MAR02740 | 10,13,16,19-docosatetraenoylcarnitine [cytosol] + L-carnitine [mitochondria] <-> 10,13,16,19-docosatetraenoylcarnitine [mitochondria] + L-carnitine [cytosol] | several | - | SLC22A9 or SLC22A1 or SLC25A20 or SLC25A29 or SLC22A4 | -
MAR02741 | 10,13,16,19-docosatetraenoyl-CoA + L-carnitine <-> 10,13,16,19-docosatetraenoylcarnitine + CoA | mitochondria | 2.3.1.7 | CRAT or CPT2 | -
MAR02744 | L-carnitine [cytosol] + linoleic-carnitine [mitochondria] <-> L-carnitine [mitochondria] + linoleic-carnitine [cytosol] | several | - | SLC22A9 or SLC22A1 or SLC25A20 or SLC25A29 or SLC22A4 | -
MAR02748 | gamma-linolenoylcarnitine [mitochondria] + L-carnitine [cytosol] <-> gamma-linolenoylcarnitine [cytosol] + L-carnitine [mitochondria] | several | - | SLC22A9 or SLC22A1 or SLC25A20 or SLC25A29 or SLC22A4 | -
MAR02750 | CoA + gamma-linolenoylcarnitine <-> gamma-linolenoyl-CoA + L-carnitine | mitochondria | 2.3.1.7 | CRAT or CPT2 | -
MAR02753 | eicosatrienoylcarnitine [mitochondria] + L-carnitine [cytosol] <-> eicosatrienoylcarnitine [cytosol] + L-carnitine [mitochondria] | several | - | SLC22A9 or SLC22A1 or SLC25A20 or SLC25A29 or SLC22A4 | -
MAR02754 | CoA + eicosatrienoylcarnitine <-> dihomo-gamma-linolenoyl-CoA + L-carnitine | mitochondria | 2.3.1.7 | CRAT or CPT2 | -
MAR02760 | L-carnitine [cytosol] + ocosatetraenoylcarnitine [mitochondria] <-> L-carnitine [mitochondria] + ocosatetraenoylcarnitine [cytosol] | several | - | SLC22A9 or SLC22A1 or SLC25A20 or SLC25A29 or SLC22A4 | -
MAR02761 | (7Z,10Z,13Z,16Z)-docosatetraenoyl-CoA + L-carnitine <-> CoA + ocosatetraenoylcarnitine | mitochondria | 2.3.1.7 | CRAT or CPT2 | -
MAR02764 | (4Z,7Z,10Z,13Z,16Z)-docosapentaenoylcarnitine [cytosol] + L-carnitine [mitochondria] <-> (4Z,7Z,10Z,13Z,16Z)-docosapentaenoylcarnitine [mitochondria] + L-carnitine [cytosol] | several | - | SLC22A9 or SLC22A1 or SLC25A20 or SLC25A29 or SLC22A4 | -
MAR02766 | (4Z,7Z,10Z,13Z,16Z)-docosapentaenoyl-CoA + L-carnitine <-> (4Z,7Z,10Z,13Z,16Z)-docosapentaenoylcarnitine + CoA | mitochondria | 2.3.1.7 | CRAT or CPT2 | -
MAR02757 | arachidonyl-carnitine [mitochondria] + L-carnitine [cytosol] -> arachidonyl-carnitine [cytosol] + L-carnitine [mitochondria] | several | - | SLC22A9 or SLC22A1 or SLC25A20 or SLC25A29 or SLC22A4 | - Closed in the default model.
MAR02769 | eicosadienoylcarnitine [mitochondria] + L-carnitine [cytosol] <-> eicosadienoylcarnitine [cytosol] + L-carnitine [mitochondria] | several | - | SLC22A9 or SLC22A1 or SLC25A20 or SLC25A29 or SLC22A4 | -
MAR02770 | (11Z,14Z)-eicosadienoyl-CoA + L-carnitine <-> CoA + eicosadienoylcarnitine | mitochondria | 2.3.1.7 | CRAT or CPT2 | -
MAR02772 | (13Z,16Z)-docosadienoylcarnitine [cytosol] + L-carnitine [mitochondria] <-> (13Z,16Z)-docosadienoylcarnitine [mitochondria] + L-carnitine [cytosol] | several | - | SLC22A9 or SLC22A1 or SLC25A20 or SLC25A29 or SLC22A4 | -
MAR02773 | (13Z,16Z)-docosadienoyl-CoA + L-carnitine <-> (13Z,16Z)-docosadienoylcarnitine + CoA + H+ | mitochondria | 2.3.1.7 | CRAT or CPT2 | -
MAR02775 | 10,13,16-docosatrienoylcarnitine [cytosol] + L-carnitine [mitochondria] <-> 10,13,16-docosatrienoylcarnitine [mitochondria] + L-carnitine [cytosol] | several | - | SLC22A9 or SLC22A1 or SLC25A20 or SLC25A29 or SLC22A4 | -
MAR02776 | 10,13,16-docosatrienoyl-CoA + L-carnitine <-> 10,13,16-docosatrienoylcarnitine + CoA | mitochondria | 2.3.1.7 | CRAT or CPT2 | -
MAR03520 | 4,8-dimethylnonanoylcarnitine [cytosol] + L-carnitine [mitochondria] <-> 4,8-dimethylnonanoylcarnitine [mitochondria] + L-carnitine [cytosol] | several | - | - | -
MAR03519 | 4(R),8-dimethyl-nonanoyl-CoA + L-carnitine <-> 4,8-dimethylnonanoylcarnitine + CoA | mitochondria | - | - | -
MAR08417 | 2(S),6-dimethyl-heptanoyl-CoA + L-carnitine <-> 2,6-dimethylheptanoyl-carnitine + CoA | mitochondria | - | - | -
MAR08418 | 2,6-dimethylheptanoyl-carnitine [cytosol] + L-carnitine [mitochondria] -> 2,6-dimethylheptanoyl-carnitine [mitochondria] + L-carnitine [cytosol] | several | - | - | - Closed in the default model.
MAR02601 | CoA + malonyl-carnitin -> L-carnitine + malonyl-CoA | mitochondria | 2.3.1.7 | CRAT or CPT2 | 1735445, 1988962, 2355017, 6361812, 7892212 Closed in the default model.
MAR02610 | CoA + tetradecanoylcarnitine -> L-carnitine + myristoyl-CoA | mitochondria | 2.3.1.7 | CRAT or CPT2 | - Closed in the default model.
MAR02630 | CoA + L-palmitoylcarnitine -> L-carnitine + palmitoyl-CoA | mitochondria | 2.3.1.7 | CRAT or CPT2 | 1735445, 1988962, 2355017, 6361812, 7892212, 7711730 Closed in the default model.
MAR02640 | CoA + palmitoleoyl-carnitine -> L-carnitine + palmitoleoyl-CoA | mitochondria | 2.3.1.7 | CRAT or CPT2 | 1735445, 1988962, 2355017, 6361812, 7892212 Closed in the default model.
MAR02662 | CoA + octadecenoylcarnitine(7) -> cis-vaccenoyl-CoA + L-carnitine | mitochondria | 2.3.1.7 | CRAT or CPT2 | - Closed in the default model.
MAR02665 | CoA + L-oleoylcarnitine -> L-carnitine + oleoyl-CoA | mitochondria | 2.3.1.7 | CRAT or CPT2 | 1735445, 1988962, 2355017, 6361812, 7892212 Closed in the default model.
MAR02677 | CoA + nonadecanoylcarnitine -> L-carnitine + nonadecanoyl-CoA | mitochondria | 2.3.1.7 | CRAT or CPT2 | - Closed in the default model.
MAR02713 | CoA + octadecatrienoylcarnitine -> L-carnitine + linolenoyl-CoA | mitochondria | 2.3.1.7 | CRAT or CPT2 | - Closed in the default model.
MAR02745 | CoA + linoleic-carnitine -> L-carnitine + linoleoyl-CoA | mitochondria | 2.3.1.7 | CRAT or CPT2 | -
MAR02758 | arachidonyl-carnitine + CoA -> arachidonyl-CoA + L-carnitine | mitochondria | 2.3.1.7 | CRAT or CPT2 | - Closed in the default model.
MAR02593 | CoA + O-acetylcarnitine -> acetyl-CoA + L-carnitine | mitochondria | 2.3.1.7 | CRAT or CPT2 | 14598172, 2351134, 6361812, 8132483 Closed in the default model.

Genes: SLC25A20, CRAT, CPT2, CROT, SLC25A29, SLC22A9, SLC22A1, SLC22A4

Subsystem: Carnitine shuttle (mitochondrial)